photorespiration II in an organism or community that the file does not name
Subsystem of GCA_025148125.1 (dienerlab/2026_strain_course), a genome-scale metabolic model of an organism or community that the file does not name. It holds 4 reactions and 3 genes.

1. ATP:(R)-glycerate 2-phosphotransferase, EC 2.7.1.165
   ATP + Glycerate -> H+ + ADP + 2-Phospho-D-glycerate  (cytosol)
   Genes: CP102267_1_3721

2. 2-Phospho-D-glycerate 2,3-phosphomutase, EC 5.4.2.12
   2-Phospho-D-glycerate <-> 3-Phosphoglycerate  (cytosol)
   Genes: CP102267_1_2724

3. 5,10-Methylenetetrahydrofolate:glycine hydroxymethyltransferase, EC 2.1.2.1
   H2O + Glycine + 5-10-Methylenetetrahydrofolate <-> L-Serine + Tetrahydrofolate  (cytosol)
   Genes: CP102267_1_958

4. 5,10-methylenetetrahydromethanopterin:glycine hydroxymethyltransferase, EC 2.1.2.1
   L-Serine + H4MPT -> H2O + Glycine + 5,10-Methylenetetrahydromethanopterin  (cytosol)
   Genes: CP102267_1_958 Closed in the default model.